Organism: Morganella morganii
Category: Metabolite Pathway / Metabolic
Propagated by homology from SMP0653491

## Summary
The metabolism of 1-Acyl-sn-glycero-3-phosphoethanolamine compounds represents a tightly coordinated sequence of biosynthetic and degradative processes that connect lipid metabolism with central carbon pathways such as glycolysis. The pathway typically begins with the formation of glycerol 3-phosphate, generated through the NADPH-dependent reduction of dihydroxyacetone phosphate (DHAP) by glycerol-3-phosphate dehydrogenase, linking the lipid pathway to glycolytic intermediates. This glycerol 3-phosphate then serves as a foundational scaffold for phospholipid biosynthesis. In the first acylation step, glycerol-3-phosphate acyltransferase transfers an acyl group from a corresponding acyl-CoA (such as lauroyl-, myristoyl-, or palmitoyl-CoA) to the sn-1 position, producing a lysophosphatidic acid (LysoPA) species. A second acyl chain, typically unsaturated, is added at the sn-2 position by 1-acylglycerol-3-phosphate O-acyltransferase, forming a fully acylated phosphatidic acid (PA). This PA is then activated by CDP-diglyceride synthetase using cytidine triphosphate (CTP) to yield CDP-diacylglycerol (CDP-DG), a key intermediate in the biosynthesis of phospholipids. Through the action of phosphatidylserine synthase, L-serine is incorporated to form phosphatidylserine (PS), which is subsequently decarboxylated by phosphatidylserine decarboxylase to produce phosphatidylethanolamine (PE). This PE can then undergo N-acylation of its ethanolamine headgroup, catalyzed by phospholipase A1, which transfers an additional acyl group (often saturated) from an acyl-CoA to form 1-Acyl-sn-glycero-3-phosphoethanolamine (N-acyl-PE). At this point, the N-acyl-PE molecule may function as a membrane-associated signaling or structural lipid. However, it can also be routed back into central metabolism. Glycerophosphoryl diester phosphodiesterase hydrolyzes the compound to yield 1-acyl-sn-glycerol 3-phosphate, ethanolamine, and a proton. The liberated ethanolamine is further catabolized by ethanolamine ammonia-lyase, which converts it into acetaldehyde and ammonia. Acetaldehyde is then oxidized by acetaldehyde dehydrogenase in the presence of NAD⁺ and Coenzyme A to form acetyl-CoA, a core metabolic intermediate that feeds directly into the TCA cycle or glycolysis via the acetyl-CoA.

Pathway: 1-Acyl-sn-glycero-3-phosphoethanolamine (N-C18:0) metabolism (SMP0698636)